Cardiolipin Biosynthesis CL(12:0/15:0/i-18:0/i-19:0) (SMP0190576)

Organism: Homo sapiens
Category: Metabolite Pathway / Metabolic

Description:
Cardiolipin (CL) is an important component of the inner mitochondrial membrane where it constitutes about 20% of the total lipid composition. It is essential for the optimal function of numerous enzymes that are involved in mitochondrial energy metabolism (Wikipedia). Cardiolipin biosynthesis occurs mainly in the mitochondria, but there also exists an alternative synthesis route for CDP-diacylglycerol that takes place in the endoplasmic reticulum. This second route may supplement this pathway. All membrane-localized enzymes are coloured dark green in the image. First, dihydroxyacetone phosphate (or glycerone phosphate) from glycolysis is used by the cytosolic enzyme glycerol-3-phosphate dehydrogenase [NAD(+)] to synthesize sn-glycerol 3-phosphate. Second, the mitochondrial outer membrane enzyme glycerol-3-phosphate acyltransferase esterifies an acyl-group to the sn-1 position of sn-glycerol 3-phosphate to form 1-acyl-sn-glycerol 3-phosphate (lysophosphatidic acid or LPA). Third, the enzyme 1-acyl-sn-glycerol-3-phosphate acyltransferase converts LPA into phosphatidic acid (PA or 1,2-diacyl-sn-glycerol 3-phosphate) by esterifying an acyl-group to the sn-2 position of the glycerol backbone. PA is then transferred to the inner mitochondrial membrane to continue cardiolipin synthesis. Fourth, magnesium-dependent phosphatidate cytidylyltransferase catalyzes the conversion of PA into CDP-diacylglycerol. Fifth, CDP-diacylglycerol--glycerol-3-phosphate 3-phosphatidyltransferase synthesizes phosphatidylglycerophosphate (PGP). Sixth, phosphatidylglycerophosphatase and protein-tyrosine phosphatase dephosphorylates PGP to form phosphatidylglycerol (PG). Last, cardiolipin synthase catalyzes the synthesis of cardiolipin by transferring a phosphatidyl group from a second CDP-diacylglycerol to PG. It requires a divalent metal cation cofactor.

Reactions among these elements:
1. Dihydroxyacetone phosphate + NADH => Glycerol 3-phosphate + NAD; catalyst: Glycerol-3-phosphate dehydrogenase [NAD(+)], cytoplasmic (GPD1)
2. Lauroyl-CoA + Glycerol 3-phosphate => Coenzyme A + LysoPA(12:0/0:0); catalyst: Glycerol-3-phosphate acyltransferase (GPAM), glycerol-3-phosphate acyltransferase

Proteins:
Glycerol-3-phosphate dehydrogenase [NAD(+)], cytoplasmic (GPD1, P21695); 1-Acyl-sn-glycerol-3-phosphate acyltransferase epsilon (AGPAT5, Q9NUQ2); Phosphatidate cytidylyltransferase 2 (CDS2, O95674); CDP-diacylglycerol--glycerol-3-phosphate 3-phosphatidyltransferase, mitochondrial (PGS1, Q32NB8); Phosphatidylglycerophosphatase and protein-tyrosine phosphatase 1 (PTPMT1, Q8WUK0); Cardiolipin synthase (CRLS1, Q9UJA2); Glycerol-3-phosphate acyltransferase

Genes in the diagram:
GPAM

Metabolites:
CDP-DG(12:0/15:0); CDP-DG(i-18:0/i-19:0); Coenzyme A; Cytidine monophosphate; Cytidine triphosphate; Dihydroxyacetone phosphate; Glycerol 3-phosphate; Hydrogen Ion; Lauroyl-CoA; LysoPA(12:0/0:0); NAD; NADH; PA(12:0/15:0); Pentadecanoyl-CoA; PG(16:0/16:0); PGP(12:0/15:0); Phosphate; Pyrophosphate; Water

References:
PMID 16678169, PMID 21173190, PMID 22409430, PMID 16460752, PMID 24549054, PMID 7772607, PMID 14702039, PMID 17974005